One subsystem of AGORA2 Salmonella enterica subsp enterica serovar Montevideo str LQC 10, a genome-scale metabolic model of Salmonella enterica subsp enterica serovar Montevideo str LQC 10, version 2.01: 4 reactions and 7 genes.

- (R)-5-Diphosphomevalonate + ATP -> ADP + CO2 + Isopentenyl diphosphate + phosphate in the cytosol. Diphosphomevalonate Decarboxylase, Cytosol, encoded by WP_000137620.1.
- Isopentenyl diphosphate <-> Dimethylallyl diphosphate in the cytosol. Isopentenyl-Diphosphate D-Isomerase (EC 5.3.3.2), encoded by WP_000133994.1 or SEEM010_RS30970.
- Farnesyl diphosphate <-> alpha-Farnesene + Diphosphate in the cytosol. (2E,6E)-farnesyl-diphosphate diphosphate-lyase(alpha-farnesene-forming), encoded by WP_000918457.1 or SEEM010_RS32095.
- ATP + (R)-mevalonate -> (R)-5-phosphonatomevalonate(3-) + ADP + H+ in the cytosol. Mevalonate Kinase (ATP) Cytosol, encoded by SEEM010_RS36445 or WP_001219270.1.

Genes: WP_000137620.1, WP_000918457.1, SEEM010_RS32095, WP_000133994.1, SEEM010_RS30970, SEEM010_RS36445, WP_001219270.1

Subsystem: Squalene and cholesterol synthesis